Cardiolipin Biosynthesis CL(18:2(9Z,12Z)/22:5(4Z,7Z,10Z,13Z,16Z)/22:6(4Z,7Z,10Z,13Z,16Z,19Z)/18:2(9Z,12Z)) (SMP0079703, PW080719)

Organism: Bos taurus
Category: Metabolic

Description:
Cardiolipin (CL) is an important component of the inner mitochondrial membrane where it constitutes about 20% of the total lipid composition. It is essential for the optimal function of numerous enzymes that are involved in mitochondrial energy metabolism. (Wikipedia) Cardiolipin biosynthesis occurs mainly in the mitochondria, but there also exists an alternative synthesis route for CDP-diacylglycerol that takes place in the endoplasmic reticulum. This second route may supplement this pathway. All membrane-localized enzymes are coloured dark green in the image. First, dihydroxyacetone phosphate (or glycerone phosphate) from glycolysis is used by the cytosolic enzyme glycerol-3-phosphate dehydrogenase [NAD(+)] to synthesize sn-glycerol 3-phosphate. Second, the mitochondrial outer membrane enzyme glycerol-3-phosphate acyltransferase esterifies an acyl-group to the sn-1 position of sn-glycerol 3-phosphate to form 1-acyl-sn-glycerol 3-phosphate (lysophosphatidic acid or LPA). Third, the enzyme 1-acyl-sn-glycerol-3-phosphate acyltransferase converts LPA into phosphatidic acid (PA or 1,2-diacyl-sn-glycerol 3-phosphate) by esterifying an acyl-group to the sn-2 position of the glycerol backbone. PA is then transferred to the inner mitochondrial membrane to continue cardiolipin synthesis. Fourth, magnesium-dependent phosphatidate cytidylyltransferase catalyzes the conversion of PA into CDP-diacylglycerol. Fifth, CDP-diacylglycerol--glycerol-3-phosphate 3-phosphatidyltransferase synthesizes phosphatidylglycerophosphate (PGP). Sixth, phosphatidylglycerophosphatase and protein-tyrosine phosphatase dephosphorylates PGP to form phosphatidylglycerol (PG). Last, cardiolipin synthase catalyzes the synthesis of cardiolipin by transferring a phosphatidyl group from a second CDP-diacylglycerol to PG. It requires a divalent metal cation cofactor.

Proteins:
Glycerol-3-phosphate dehydrogenase [NAD(+)], cytoplasmic (GPD1, Q5EA88); Phosphatidate cytidylyltransferase 2 (CDS2, A0JNC1); Dihydroxyacetone phosphate acyltransferase (GNPAT, A4IF87); CDP-diacylglycerol--glycerol-3-phosphate 3-phosphatidyltransferase, mitochondrial (PGS1, Q2KJ28); CRLS1 protein (CRLS1, A5PJS7); Protein tyrosine phosphatase, mitochondrial 1 (PTPMT1, Q2NKZ7); 1-acyl-sn-glycerol-3-phosphate acyltransferase delta (AGPAT4, Q5E9R2)

Metabolites:
CDP-DG(18:2(9Z,12Z)/22:5(4Z,7Z,10Z,13Z,16Z)); CDP-DG(22:6(4Z,7Z,10Z,13Z,16Z,19Z)/18:2(9Z,12Z)); CL(18:2(9Z,12Z)/22:5(4Z,7Z,10Z,13Z,16Z)/22:6(4Z,7Z,10Z,13Z,16Z,19Z)/18:2(9Z,12Z)); Coenzyme A; Cytidine monophosphate; Cytidine triphosphate; Dihydroxyacetone phosphate; Glycerol 3-phosphate; Hydrogen Ion; LPA(18:2(9Z,12Z)/0:0); Linoleoyl-CoA; NAD; NADH; Osbondoyl-CoA; PA(18:2(9Z,12Z)/22:5(4Z,7Z,10Z,13Z,16Z)); PG(18:2(9Z,12Z)/22:5(4Z,7Z,10Z,13Z,16Z)); PGP(18:2(9Z,12Z)/22:5(4Z,7Z,10Z,13Z,16Z)); Phosphate; Pyrophosphate; Water

Steps:
1. NADH + Dihydroxyacetone phosphate + Hydrogen Ion => NAD + Glycerol 3-phosphate; catalysed by Glycerol-3-phosphate dehydrogenase [NAD(+)], cytoplasmic (GPD1)
2. Linoleoyl-CoA + Glycerol 3-phosphate => Coenzyme A + LPA(18:2(9Z,12Z)/0:0); catalysed by Dihydroxyacetone phosphate acyltransferase (GNPAT)
3. Osbondoyl-CoA + LPA(18:2(9Z,12Z)/0:0) => Coenzyme A + PA(18:2(9Z,12Z)/22:5(4Z,7Z,10Z,13Z,16Z)); catalysed by 1-acyl-sn-glycerol-3-phosphate acyltransferase delta (AGPAT4)
4. Transport: PA(18:2(9Z,12Z)/22:5(4Z,7Z,10Z,13Z,16Z)) [Mitochondrial Outer Membrane] => PA(18:2(9Z,12Z)/22:5(4Z,7Z,10Z,13Z,16Z)) [Mitochondrial Inner Membrane]
5. PA(18:2(9Z,12Z)/22:5(4Z,7Z,10Z,13Z,16Z)) + Cytidine triphosphate => CDP-DG(18:2(9Z,12Z)/22:5(4Z,7Z,10Z,13Z,16Z)) + Pyrophosphate; catalysed by Phosphatidate cytidylyltransferase 2 (CDS2); EC 2.7.7.41
6. CDP-DG(18:2(9Z,12Z)/22:5(4Z,7Z,10Z,13Z,16Z)) + Glycerol 3-phosphate => Cytidine monophosphate + PGP(18:2(9Z,12Z)/22:5(4Z,7Z,10Z,13Z,16Z)); catalysed by CDP-diacylglycerol--glycerol-3-phosphate 3-phosphatidyltransferase, mitochondrial (PGS1); EC 2.7.8.5
7. Water + PGP(18:2(9Z,12Z)/22:5(4Z,7Z,10Z,13Z,16Z)) => PG(18:2(9Z,12Z)/22:5(4Z,7Z,10Z,13Z,16Z)) + Phosphate; catalysed by Protein tyrosine phosphatase, mitochondrial 1 (PTPMT1)
8. PG(18:2(9Z,12Z)/22:5(4Z,7Z,10Z,13Z,16Z)) + CDP-DG(22:6(4Z,7Z,10Z,13Z,16Z,19Z)/18:2(9Z,12Z)) => Cytidine monophosphate + CL(18:2(9Z,12Z)/22:5(4Z,7Z,10Z,13Z,16Z)/22:6(4Z,7Z,10Z,13Z,16Z,19Z)/18:2(9Z,12Z)); catalysed by CRLS1 protein (CRLS1)

Linked pathways:
Glycolysis via Dihydroxyacetone phosphate